SRR9275361.asm1 (Gibbons-Lab/2021_microbiome_course_data): Starch and sucrose metabolism
Organism: an organism or community that the file does not name
13 reactions and 12 genes.
The model file names no subsystems; reactions are grouped by the subsystem or pathway that their identifiers have in BiGG, VMH, KEGG or MetaCyc, so a group may be only a fragment of its pathway.

reaction | equation | compartment | EC | gene rule | PMID
BGLA: Beta-glucosidase | Cellobiose + H2O <-> 2 D-Glucose | cytosol | 3.2.1.21, 3.2.1.74 | k141_23_4 or k141_57_3 | -
MAL6PG: Maltose 6  phosphate glucosidase | H2O + Maltose 6'-phosphate <-> D-Glucose 6-phosphate + D-Glucose | cytosol | 3.2.1.122 | - | -
FFSD_2 | H2O + Sucrose 6-phosphate -> Beta-D-fructose + D-Glucose 6-phosphate | cytosol | - | k141_19_62 | -
GLCS3_1: Glycogen synthase  ADPGlc   4 units | 4 ADPglucose -> 4 ADP + Glycogen 4 units linear glucan + 4 H+ | cytosol | - | - | -
GLBRAN3: 1 4 alpha glucan branching enzyme  glyg4n   bglyg4n | Glycogen 4 units linear glucan -> Branching glycogen 4 units | cytosol | - | k141_35_40 | -
GLCP4: Glycogen phosphorylase  4 units | Branching glycogen 4 units + 4 Phosphate -> 4 D-Glucose 1-phosphate | cytosol | - | k141_17_40 | -
GLDBRAN3: Glycogen debranching enzyme  bglyg4n   glyg4n | Branching glycogen 4 units -> Glycogen 4 units linear glucan | cytosol | - | k141_35_57 | -
GLCP3: Glycogen phosphorylase  4 units | Glycogen 4 units linear glucan + 4 Phosphate -> 4 D-Glucose 1-phosphate | cytosol | - | k141_17_40 | -
ISOAML: Isoamylase | Branching glycogen 4 units + H2O -> Maltotetraose | cytosol | - | k141_35_57 | -
MAK: RXN-12960 | ATP + Maltose <-> ADP + H+ + Alpha-maltose 1-phosphate | cytosol | - | k141_86_23 | -
MALTT: Maltosyltransferase  4 units specific | 2 Alpha-maltose 1-phosphate -> Glycogen 4 units linear glucan + 2 Phosphate | cytosol | - | k141_59_119 | -
MALT: Alpha glucosidase | H2O + Maltose -> 2 D-Glucose | cytosol | 3.2.1.20 | k141_19_14 or k141_4_3 or k141_4_5 | -
PEPA: MNXR86162 | Maltose + Phosphate -> H2O + Maltose 6'-phosphate | cytosol | - | k141_17_5 | -

Genes: k141_23_4, k141_57_3, k141_19_62, k141_35_40, k141_17_40, k141_35_57, k141_86_23, k141_19_14, k141_4_3, k141_4_5, k141_59_119, k141_17_5